A KEGG organism pathway
Organism: Levyella massiliensis HGL1
Derived from the reference map by orthology, which does not show that the pathway is active here.
Only part of this genome's gene assignments is listed here.

Reactions
- Pyruvate <=> Phosphoenolpyruvate. ATP + Pyruvate <=> ADP + Phosphoenolpyruvate (R00200, EC 2.7.1.40). Catalysed by pyruvate kinase: pyk (ACRQSI_05965).

This pathway is Microbial metabolism in diverse environments - Levyella massiliensis HGL1.
KEGG pathway lmas01120
Class: Pathway map
